One subsystem of AGORA2 Bacillus cereus BAG3X2 2, a genome-scale metabolic model of Bacillus cereus BAG3X2 2, version 2.01: 203 reactions and 87 genes (part 1 of 2).

reaction | equation | compartment | EC | gene rule | PMID
14-methyl-hexa-decanoyl-ACP[acyl-carrier-protein] transferase | 14-methyl-hexa-decanoyl-ACP + Coenzyme A <=> acyl carrier protein + fa12coa,Anteiso-C17:0 CoA Anteisoheptadecanoyl-CoA | cytosol | 2.3.1.180 | WP_000515905.1 or IE5_RS27960 or IE5_RS27985 or IE5_RS18835 | -
2-methylbutanoyl-CoA[acyl-carrier-protein] transferase | 2-methylbutanoyl-CoA(4-) + acyl carrier protein <=> 2-methylbutanoyl-ACP,2-methylbutyryl-ACP + Coenzyme A | cytosol | 2.3.1.180 | IE5_RS18835 or WP_000515905.1 or IE5_RS27960 or IE5_RS27985 | -
12-methyl-tetra-decanoyl-ACP[acyl-carrier-protein] transferase | 12-methyl-tetra-decanoyl-ACP + Coenzyme A <=> acyl carrier protein + fa4coa,Anteiso-C15:0 CoA Anteisopentadecanoyl-CoA | cytosol | 2.3.1.180 | WP_000515905.1 or IE5_RS27960 or IE5_RS27985 or IE5_RS18835 | -
2-methylpropionyl-CoA[acyl-carrier-protein] transferase | acyl carrier protein + isobutyryl-CoA(4-) <=> 2-methylpropionyl-ACP,isobutyryl-ACP + Coenzyme A | cytosol | 2.3.1.180 | IE5_RS27960 or IE5_RS27985 or WP_000515905.1 or IE5_RS18835 | -
14-methyl-pentadecanoyl-ACP[acyl-carrier-protein] transferase | 14-methyl-pentadecanoyl-ACP + Coenzyme A <=> acyl carrier protein + fa6coa,Iso-C16:0 CoA Isohexadecanoyl-CoA | cytosol | 2.3.1.180 | IE5_RS18835 or WP_000515905.1 or IE5_RS27985 or IE5_RS27960 | -
15-methyl-hexa-decanoyl-ACP[acyl-carrier-protein] transferase | 15-methyl-hexa-decanoyl-ACP + Coenzyme A <=> acyl carrier protein + fa11coa, Iso-C17:0 CoA Isoheptadecanoyl-CoA | cytosol | 2.3.1.180 | WP_000515905.1 or IE5_RS27960 or IE5_RS27985 or IE5_RS18835 | -
13-methyl-tetra-decanoyl-ACP[acyl-carrier-protein] transferase | 13-methyl-tetra-decanoyl-ACP + Coenzyme A <=> acyl carrier protein + fa3coa,Iso-C15:0 CoA Isopentadecanoyl-CoA | cytosol | 2.3.1.180 | IE5_RS18835 or IE5_RS27960 or IE5_RS27985 or WP_000515905.1 | -
12-methyl-tridecanoyl-ACP[acyl-carrier-protein] transferase | 12-methyl-tridecanoyl-ACP + Coenzyme A <=> acyl carrier protein + fa1coa,Iso-C14:0 CoA Isotetradecanoyl-CoA | cytosol | 2.3.1.180 | WP_000515905.1 or IE5_RS27960 or IE5_RS27985 or IE5_RS18835 | -
3-methylbutanoyl-CoA[acyl-carrier-protein] transferase | acyl carrier protein + Isovaleryl-CoA <=> 3-methylbutanoyl-ACP,isovaleryl-ACP + Coenzyme A | cytosol | 2.3.1.180 | IE5_RS18835 or IE5_RS27985 or IE5_RS27960 or WP_000515905.1 | -
hexadecanoyl-ACP[acyl-carrier-protein] transferase | Coenzyme A + Palmitoyl-ACP (n-C16:0ACP) <=> acyl carrier protein + Palmitoyl-CoA (n-C16:0CoA) | cytosol | 2.3.1.180 | IE5_RS18835 or WP_000515905.1 or IE5_RS27985 or IE5_RS27960 | -
stearyl-ACP[acyl-carrier-protein] transferase | Coenzyme A + Octadecanoyl-ACP (n-C18:0ACP) <=> acyl carrier protein + Stearoyl-CoA (n-C18:0CoA) | cytosol | 2.3.1.180 | IE5_RS18835 or WP_000515905.1 or IE5_RS27960 or IE5_RS27985 | -
tetradecanoyl-ACP[acyl-carrier-protein] transferase | Coenzyme A + Myristoyl-ACP (n-C14:0ACP) <=> acyl carrier protein + Tetradecanoyl-CoA (n-C14:0CoA) | cytosol | 2.3.1.180 | IE5_RS27985 or IE5_RS27960 or WP_000515905.1 or IE5_RS18835 | -
myristoyl-1-acylglycerol-3-phosphate O-acyltransferase | 1-tetradecanoyl-sn-glycerol 3-phosphate + Tetradecanoyl-CoA (n-C14:0CoA) => Coenzyme A + 1,2-ditetradecanoyl-sn-glycerol 3-phosphate | cytosol | 2.3.1.51 | IE5_RS10385 or WP_000277777.1 or WP_000616577.1 or IE5_RS00645 | -
CDP-diacylglycerol synthetase (n-C14:0) | CTP + proton + 1,2-ditetradecanoyl-sn-glycerol 3-phosphate => CDP-1,2-ditetradecanoylglycerol + Diphosphate | cytosol | 2.7.7.41 | WP_000813592.1 or IE5_RS18685 | -
Phosphatidylglycerol synthase (n-C14:0) | CDP-1,2-ditetradecanoylglycerol + Glycerol 3-phosphate => CMP + proton + Phosphatidylglycerophosphate (ditetradecanoyl, n-C14:0) | cytosol | 2.7.8.5 | WP_001052967.1 or IE5_RS18485 | -
phosphatidylglycerol phosphate phosphatase (n-C14:0) | Water + Phosphatidylglycerophosphate (ditetradecanoyl, n-C14:0) => Phosphatidylglycerol (ditetradecanoyl, n-C14:0) + hydrogenphosphate | cytosol | 3.1.3.27 | WP_000665094.1 or (IE5_RS23460 or IE5_RS06230 or IE5_RS10710) | -
myristoyl-cardiolipin synthase | 2 Phosphatidylglycerol (ditetradecanoyl, n-C14:0) <=> cardiolipin (tetratetradecanoyl, n-C14:0) + Glycerol | cytosol | 2.7.8.- | IE5_RS09570 or IE5_RS26195 or IE5_RS08450 or IE5_RS05750 or IE5_RS02725 | -
palmitoyl-cardiolipin synthase | 2 Phosphatidylglycerol (dihexadecanoyl, n-C16:0) <=> cardiolipin (tetrahexadecanoyl, n-C16:0) + Glycerol | cytosol | 2.7.8.- | IE5_RS02725 or IE5_RS09570 or IE5_RS26195 or IE5_RS08450 or IE5_RS05750 | -
stearoyl-cardiolipin synthase | 2 Phosphatidylglycerol (dioctadecanoyl, n-C18:0) <=> cardiolipin (tetraoctadecanoyl, n-C18:0) + Glycerol | cytosol | 2.7.8.- | IE5_RS02725 or IE5_RS26195 or IE5_RS09570 or IE5_RS08450 or IE5_RS05750 | -
anteisopentadecanoyl-cardiolipin synthase | 2 Phosphatidylglycerol (12-methyl-tetradecanoyl, anteiso-C15) <=> cardiolipin (12-methyl-tetradecanoyl, anteiso-C15) + Glycerol | cytosol | 2.7.8.- | IE5_RS05750 or IE5_RS08450 or IE5_RS26195 or IE5_RS09570 or IE5_RS02725 | -
anteisoheptadecanoyl-cardiolipin synthase | 2 Phosphatidylglycerol (14-methyl-hexadecanoyl, anteiso-C17) <=> cardiolipin (14-methyl-hexadecanoyl, anteiso-C17) + Glycerol | cytosol | 2.7.8.- | IE5_RS02725 or IE5_RS26195 or IE5_RS09570 or IE5_RS05750 or IE5_RS08450 | -
isotetradecanoyl-cardiolipin synthase | 2 Phosphatidylglycerol (12-methyltridecanoyl, iso-C14) <=> cardiolipin (12-methyl-tridecanoyl, iso-C14) + Glycerol | cytosol | 2.7.8.- | IE5_RS26195 or IE5_RS09570 or IE5_RS05750 or IE5_RS08450 or IE5_RS02725 | -
isopentadecanoyl-cardiolipin synthase | 2 Phosphatidylglycerol (13-methyltetradecanoyl, iso-C15) <=> cardiolipin (13-methyl-tetradecanoyl, iso-C15) + Glycerol | cytosol | 2.7.8.- | IE5_RS02725 or IE5_RS05750 or IE5_RS08450 or IE5_RS26195 or IE5_RS09570 | -
isohexadecanoyl-cardiolipin synthase | 2 Phosphatidylglycerol (14-methylpentadecanoyl, iso-C16) <=> cardiolipin (14-methyl-pentadecanoyl, iso-C16) + Glycerol | cytosol | 2.7.8.- | IE5_RS26195 or IE5_RS09570 or IE5_RS08450 or IE5_RS05750 or IE5_RS02725 | -
isoheptadecanoyl-cardiolipin synthase | 2 Phosphatidylglycerol (15-methyl-hexadecanoyl, iso-C17) <=> cardiolipin (15-methyl-hexadecanoyl, iso-C17) + Glycerol | cytosol | 2.7.8.- | IE5_RS02725 or IE5_RS05750 or IE5_RS08450 or IE5_RS09570 or IE5_RS26195 | -
Glycerol Kinase | ATP + Glycerol => ADP + Glycerol 3-phosphate + proton | cytosol | 2.7.1.30 | WP_000760011.1 or IE5_RS04905 | -
glycerol-3-phosphate acyltransferase (C12:0) | Dodecanoyl-ACP (n-C12:0ACP) + Glycerol 3-phosphate => 1-acyl-sn-glycerol 3-phosphate(2-) + acyl carrier protein | cytosol | 2.3.1.15 | (WP_000258974.1 or WP_000610865.1) or (IE5_RS18840 and IE5_RS17240) | -
1-tetradecanoyl-sn-glycerol 3-phosphate O-acyltransferase (n-C12:0) | 1-acyl-sn-glycerol 3-phosphate(2-) + Dodecanoyl-ACP (n-C12:0ACP) => acyl carrier protein + 1,2-didodecanoyl-sn-glycerol 3-phosphate | cytosol | 2.3.1.51 | IE5_RS10385 or WP_000277777.1 or WP_000616577.1 or IE5_RS00645 | -
CDP-diacylglycerol synthetase (n-C12:0) | CTP + proton + 1,2-didodecanoyl-sn-glycerol 3-phosphate => CDP-1,2-didodecanoylglycerol + Diphosphate | cytosol | 2.7.7.41 | WP_000813592.1 or IE5_RS18685 | -
Phosphatidylglycerol synthase (n-C12:0) | CDP-1,2-didodecanoylglycerol + Glycerol 3-phosphate => CMP + proton + Phosphatidylglycerophosphate (didodecanoyl, n-C12:0) | cytosol | 2.7.8.5 | WP_001052967.1 or IE5_RS18485 | -
phosphatidylglycerol phosphate phosphatase (n-C14:0) | Water + Phosphatidylglycerophosphate (didodecanoyl, n-C12:0) => Phosphatidylglycerol (didodecanoyl, n-C12:0) + hydrogenphosphate | cytosol | 3.1.3.27 | WP_000665094.1 or (IE5_RS10710 or IE5_RS06230 or IE5_RS23460) | -
Phosphatidylserine syntase (n-C12:0) | CDP-1,2-didodecanoylglycerol + L-serine => CMP + proton + phosphatidylserine (didodecanoyl, n-C12:0) | cytosol | 2.7.8.8 | IE5_RS06870 or IE5_RS04575 or WP_002060853.1 or WP_000483080.1 or WP_000285417.1 or IE5_RS16670 | -
Phosphatidylserine decarboxylase (n-C12:0) | proton + phosphatidylserine (didodecanoyl, n-C12:0) => Carbon dioxide + phosphatidylethanolamine (didodecanoyl, n-C12:0) | cytosol | 4.1.1.65 | IE5_RS21330 | -
Lysophospholipase L1 (2-acylglycerophosphotidate, n-C12:0) | 1-acyl-sn-glycerol 3-phosphate(2-) + Water => laurate + Glycerol 3-phosphate + proton | cytosol | 3.1.1.5 | IE5_RS23450 or IE5_RS08720 | -
glycerol-3-phosphate acyltransferase (C14:0) | Glycerol 3-phosphate + Myristoyl-ACP (n-C14:0ACP) => 1-tetradecanoyl-sn-glycerol 3-phosphate + acyl carrier protein | cytosol | 2.3.1.15 | (WP_000258974.1 or WP_000610865.1) or (IE5_RS18840 and IE5_RS17240) | -
1-tetradecanoyl-sn-glycerol 3-phosphate O-acyltransferase (n-C14:0) | 1-tetradecanoyl-sn-glycerol 3-phosphate + Myristoyl-ACP (n-C14:0ACP) => acyl carrier protein + 1,2-ditetradecanoyl-sn-glycerol 3-phosphate | cytosol | 2.3.1.51 | IE5_RS10385 or IE5_RS00645 or WP_000277777.1 or WP_000616577.1 | -
Lysophospholipase L1 (2-acylglycerophosphotidate, n-C14:0) | 1-tetradecanoyl-sn-glycerol 3-phosphate + Water => Glycerol 3-phosphate + proton + tetradecanoate (n-C14:0) | cytosol | 3.1.1.5 | IE5_RS08720 or IE5_RS23450 | -
glycerol-3-phosphate acyltransferase (C14:1) | Glycerol 3-phosphate + cis-tetradec-7-enoyl-[acyl-carrier protein] (n-C14:1) => 1-tetradec-7-enoyl-sn-glycerol 3-phosphate + acyl carrier protein | cytosol | 2.3.1.15 | (WP_000258974.1 or WP_000610865.1) or (IE5_RS17240 and IE5_RS18840) | -
1-tetradec-7-enoyl-sn-glycerol 3-phosphate O-acyltransferase (n-C14:1) | 1-tetradec-7-enoyl-sn-glycerol 3-phosphate + cis-tetradec-7-enoyl-[acyl-carrier protein] (n-C14:1) => acyl carrier protein + 1,2-ditetradec-7-enoyl-sn-glycerol 3-phosphate | cytosol | 2.3.1.51 | IE5_RS10385 or WP_000277777.1 or WP_000616577.1 or IE5_RS00645 | -
CDP-diacylglycerol synthetase (n-C14:1) | CTP + proton + 1,2-ditetradec-7-enoyl-sn-glycerol 3-phosphate => CDP-1,2-ditetradec-7-enoylglycerol + Diphosphate | cytosol | 2.7.7.41 | WP_000813592.1 or IE5_RS18685 | -
Phosphatidylglycerol synthase (n-C14:1) | CDP-1,2-ditetradec-7-enoylglycerol + Glycerol 3-phosphate => CMP + proton + Phosphatidylglycerophosphate (ditetradec-7-enoyl, n-C14:1) | cytosol | 2.7.8.5 | WP_001052967.1 or IE5_RS18485 | -
phosphatidylglycerol phosphate phosphatase (n-C14:1) | Water + Phosphatidylglycerophosphate (ditetradec-7-enoyl, n-C14:1) => Phosphatidylglycerol (ditetradec-7-enoyl, n-C14:1) + hydrogenphosphate | cytosol | 3.1.3.27 | WP_000665094.1 or (IE5_RS10710 or IE5_RS06230 or IE5_RS23460) | -
Phosphatidylserine syntase (n-C14:1) | CDP-1,2-ditetradec-7-enoylglycerol + L-serine => CMP + proton + phosphatidylserine (ditetradec-7-enoyl, n-C14:1) | cytosol | 2.7.8.8 | IE5_RS04575 or IE5_RS06870 or IE5_RS16670 or WP_000483080.1 or WP_000285417.1 or WP_002060853.1 | -
Phosphatidylserine decarboxylase (n-C14:1) | proton + phosphatidylserine (ditetradec-7-enoyl, n-C14:1) => Carbon dioxide + phosphatidylethanolamine (ditetradec-7-enoyl, n-C14:1) | cytosol | 4.1.1.65 | IE5_RS21330 | -
Lysophospholipase L1 (2-acylglycerophosphotidate, n-C14:1) | 1-tetradec-7-enoyl-sn-glycerol 3-phosphate + Water => Glycerol 3-phosphate + proton + tetradecenoate (n-C14:1) | cytosol | 3.1.1.5 | IE5_RS23450 or IE5_RS08720 | -
glycerol-3-phosphate acyltransferase (C16:0) | Glycerol 3-phosphate + Palmitoyl-ACP (n-C16:0ACP) => 1-hexadecanoyl-sn-glycerol 3-phosphate + acyl carrier protein | cytosol | 2.3.1.15 | (WP_000258974.1 or WP_000610865.1) or (IE5_RS17240 and IE5_RS18840) | -
palmitoyl-1-acylglycerol-3-phosphate O-acyltransferase | 1-hexadecanoyl-sn-glycerol 3-phosphate + Palmitoyl-CoA (n-C16:0CoA) => Coenzyme A + 1,2-dihexadecanoyl-sn-glycerol 3-phosphate | cytosol | 2.3.1.51 | IE5_RS10385 or WP_000616577.1 or WP_000277777.1 or IE5_RS00645 | -
CDP-diacylglycerol synthetase (n-C16:0) | CTP + proton + 1,2-dihexadecanoyl-sn-glycerol 3-phosphate => CDP-1,2-dihexadecanoylglycerol + Diphosphate | cytosol | 2.7.7.41 | WP_000813592.1 or IE5_RS18685 | -
Phosphatidylglycerol synthase (n-C16:0) | CDP-1,2-dihexadecanoylglycerol + Glycerol 3-phosphate => CMP + proton + Phosphatidylglycerophosphate (dihexadecanoyl, n-C16:0) | cytosol | 2.7.8.5 | WP_001052967.1 or IE5_RS18485 | -
phosphatidylglycerol phosphate phosphatase (n-C16:0) | Water + Phosphatidylglycerophosphate (dihexadecanoyl, n-C16:0) => Phosphatidylglycerol (dihexadecanoyl, n-C16:0) + hydrogenphosphate | cytosol | 3.1.3.27 | WP_000665094.1 or (IE5_RS10710 or IE5_RS06230 or IE5_RS23460) | -
Phosphatidylserine syntase (n-C16:0) | CDP-1,2-dihexadecanoylglycerol + L-serine => CMP + proton + phosphatidylserine (dihexadecanoyl, n-C16:0) | cytosol | 2.7.8.8 | IE5_RS06870 or IE5_RS04575 or WP_000483080.1 or WP_000285417.1 or WP_002060853.1 or IE5_RS16670 | -
Phosphatidylserine decarboxylase (n-C16:0) | proton + phosphatidylserine (dihexadecanoyl, n-C16:0) => Carbon dioxide + phosphatidylethanolamine (dihexadecanoyl, n-C16:0) | cytosol | 4.1.1.65 | IE5_RS21330 | -
1-hexadecanoyl-sn-glycerol 3-phosphate O-acyltransferase (n-C16:0) | 1-hexadecanoyl-sn-glycerol 3-phosphate + Palmitoyl-ACP (n-C16:0ACP) => acyl carrier protein + 1,2-dihexadecanoyl-sn-glycerol 3-phosphate | cytosol | 2.3.1.51 | IE5_RS10385 or IE5_RS00645 or WP_000616577.1 or WP_000277777.1 | -
Lysophospholipase L1 (2-acylglycerophosphotidate, n-C16:0) | 1-hexadecanoyl-sn-glycerol 3-phosphate + Water => Glycerol 3-phosphate + proton + Hexadecanoate (n-C16:0) | cytosol | 3.1.1.5 | IE5_RS08720 or IE5_RS23450 | -
glycerol-3-phosphate acyltransferase (C16:1) | Glycerol 3-phosphate + cis-hexadec-9-enoyl-[acyl-carrier protein] (n-C16:1) => 1-hexadec-9-enoyl-sn-glycerol 3-phosphate + acyl carrier protein | cytosol | 2.3.1.15 | (WP_000610865.1 or WP_000258974.1) or (IE5_RS17240 and IE5_RS18840) | -
1-hexadec-7-enoyl-sn-glycerol 3-phosphate O-acyltransferase (n-C16:1) | 1-hexadec-9-enoyl-sn-glycerol 3-phosphate + cis-hexadec-9-enoyl-[acyl-carrier protein] (n-C16:1) => acyl carrier protein + 1,2-dihexadec-9-enoyl-sn-glycerol 3-phosphate | cytosol | 2.3.1.51 | IE5_RS10385 or WP_000277777.1 or WP_000616577.1 or IE5_RS00645 | -
CDP-diacylglycerol synthetase (n-C16:1) | CTP + proton + 1,2-dihexadec-9-enoyl-sn-glycerol 3-phosphate => CDP-1,2-dihexadec-9-enoylglycerol + Diphosphate | cytosol | 2.7.7.41 | WP_000813592.1 or IE5_RS18685 | -
Phosphatidylglycerol synthase (n-C16:1) | CDP-1,2-dihexadec-9-enoylglycerol + Glycerol 3-phosphate => CMP + proton + Phosphatidylglycerophosphate (dihexadec-9-enoyl, n-C16:1) | cytosol | 2.7.8.5 | IE5_RS18485 or WP_001052967.1 | -
phosphatidylglycerol phosphate phosphatase (n-C16:1) | Water + Phosphatidylglycerophosphate (dihexadec-9-enoyl, n-C16:1) => Phosphatidylglycerol (dihexadec-9-enoyl, n-C16:1) + hydrogenphosphate | cytosol | 3.1.3.27 | WP_000665094.1 or (IE5_RS10710 or IE5_RS23460 or IE5_RS06230) | -
Phosphatidylserine syntase (n-C16:1) | CDP-1,2-dihexadec-9-enoylglycerol + L-serine => CMP + proton + phosphatidylserine (dihexadec-9-enoyl, n-C16:1) | cytosol | 2.7.8.8 | IE5_RS16670 or WP_000285417.1 or WP_000483080.1 or WP_002060853.1 or IE5_RS04575 or IE5_RS06870 | -
Phosphatidylserine decarboxylase (n-C16:1) | proton + phosphatidylserine (dihexadec-9-enoyl, n-C16:1) => Carbon dioxide + phosphatidylethanolamine (dihexadec-9enoyl, n-C16:1) | cytosol | 4.1.1.65 | IE5_RS21330 | -
Lysophospholipase L1 (2-acylglycerophosphotidate, n-C16:1) | 1-hexadec-9-enoyl-sn-glycerol 3-phosphate + Water => Glycerol 3-phosphate + proton + Hexadecenoate (n-C16:1) | cytosol | 3.1.1.5 | IE5_RS08720 or IE5_RS23450 | -
glycerol-3-phosphate acyltransferase (C18:0) | Glycerol 3-phosphate + Octadecanoyl-ACP (n-C18:0ACP) => 1-octadecanoyl-sn-glycerol 3-phosphate + acyl carrier protein | cytosol | 2.3.1.15 | (WP_000610865.1 or WP_000258974.1) or (IE5_RS18840 and IE5_RS17240) | -
stearoyl-1-acylglycerol-3-phosphate O-acyltransferase | 1-octadecanoyl-sn-glycerol 3-phosphate + Stearoyl-CoA (n-C18:0CoA) => Coenzyme A + 1,2-dioctadecanoyl-sn-glycerol 3-phosphate | cytosol | 2.3.1.51 | IE5_RS10385 or IE5_RS00645 or WP_000277777.1 or WP_000616577.1 | -
CDP-diacylglycerol synthetase (n-C18:0) | CTP + proton + 1,2-dioctadecanoyl-sn-glycerol 3-phosphate => CDP-1,2-dioctadecanoylglycerol + Diphosphate | cytosol | 2.7.7.41 | WP_000813592.1 or IE5_RS18685 | -
Phosphatidylglycerol synthase (n-C18:0) | CDP-1,2-dioctadecanoylglycerol + Glycerol 3-phosphate => CMP + proton + Phosphatidylglycerophosphate (dioctadecanoyl, n-C18:0) | cytosol | 2.7.8.5 | IE5_RS18485 or WP_001052967.1 | -
phosphatidylglycerol phosphate phosphatase (n-C18:0) | Water + Phosphatidylglycerophosphate (dioctadecanoyl, n-C18:0) => Phosphatidylglycerol (dioctadecanoyl, n-C18:0) + hydrogenphosphate | cytosol | 3.1.3.27 | WP_000665094.1 or (IE5_RS10710 or IE5_RS06230 or IE5_RS23460) | -
Phosphatidylserine syntase (n-C18:0) | CDP-1,2-dioctadecanoylglycerol + L-serine => CMP + proton + phosphatidylserine (dioctadecanoyl, n-C18:0) | cytosol | 2.7.8.8 | IE5_RS06870 or IE5_RS04575 or WP_002060853.1 or WP_000483080.1 or WP_000285417.1 or IE5_RS16670 | -
Phosphatidylserine decarboxylase (n-C18:0) | proton + phosphatidylserine (dioctadecanoyl, n-C18:0) => Carbon dioxide + phosphatidylethanolamine (dioctadecanoyl, n-C18:0) | cytosol | 4.1.1.65 | IE5_RS21330 | -
Phosphatidate phosphatase (n-C18:0) | Water + 1,2-dioctadecanoyl-sn-glycerol 3-phosphate => 1,2-Diacyl-sn-glycerol (dioctadecanoyl, n-C18:0) + hydrogenphosphate | cytosol | 3.1.3.4 | - | -
diacylglycerol kinase (n-C18:0) | 1,2-Diacyl-sn-glycerol (dioctadecanoyl, n-C18:0) + ATP => ADP + proton + 1,2-dioctadecanoyl-sn-glycerol 3-phosphate | cytosol | 2.7.1.107 | WP_000085777.1 or WP_000715469.1 or IE5_RS21140 or WP_000977679.1 | -
1-octadecanoyl-sn-glycerol 3-phosphate O-acyltransferase (n-C18:0) | 1-octadecanoyl-sn-glycerol 3-phosphate + Octadecanoyl-ACP (n-C18:0ACP) => acyl carrier protein + 1,2-dioctadecanoyl-sn-glycerol 3-phosphate | cytosol | 2.3.1.51 | WP_000616577.1 or WP_000277777.1 or IE5_RS00645 or IE5_RS10385 | -
Lysophospholipase L1 (2-acylglycerophosphotidate, n-C18:0) | 1-octadecanoyl-sn-glycerol 3-phosphate + Water => Glycerol 3-phosphate + proton + octadecanoate (n-C18:0) | cytosol | 3.1.1.5 | IE5_RS23450 or IE5_RS08720 | -
glycerol-3-phosphate acyltransferase (C18:1) | Glycerol 3-phosphate + cis-octadec-11-enoyl-[acyl-carrier protein] (n-C18:1) => 1-octadec-11-enoyl-sn-glycerol 3-phosphate + acyl carrier protein | cytosol | 2.3.1.15 | (WP_000258974.1 or WP_000610865.1) or (IE5_RS17240 and IE5_RS18840) | -
1-octadec-7-enoyl-sn-glycerol 3-phosphate O-acyltransferase (n-C18:1) | 1-octadec-11-enoyl-sn-glycerol 3-phosphate + cis-octadec-11-enoyl-[acyl-carrier protein] (n-C18:1) => acyl carrier protein + 1,2-dioctadec-11-enoyl-sn-glycerol 3-phosphate | cytosol | 2.3.1.51 | IE5_RS00645 or WP_000616577.1 or WP_000277777.1 or IE5_RS10385 | -
CDP-diacylglycerol synthetase (n-C18:1) | CTP + proton + 1,2-dioctadec-11-enoyl-sn-glycerol 3-phosphate => CDP-1,2-dioctadec-11-enoylglycerol + Diphosphate | cytosol | 2.7.7.41 | IE5_RS18685 or WP_000813592.1 | -
Phosphatidylglycerol synthase (n-C18:1) | CDP-1,2-dioctadec-11-enoylglycerol + Glycerol 3-phosphate => CMP + proton + Phosphatidylglycerophosphate (dioctadec-11-enoyl, n-C18:1) | cytosol | 2.7.8.5 | IE5_RS18485 or WP_001052967.1 | -
phosphatidylglycerol phosphate phosphatase (n-C18:1) | Water + Phosphatidylglycerophosphate (dioctadec-11-enoyl, n-C18:1) => Phosphatidylglycerol (dioctadec-11-enoyl, n-C18:1) + hydrogenphosphate | cytosol | 3.1.3.27 | WP_000665094.1 or (IE5_RS23460 or IE5_RS06230 or IE5_RS10710) | -
Phosphatidylserine syntase (n-C18:1) | CDP-1,2-dioctadec-11-enoylglycerol + L-serine => CMP + proton + phosphatidylserine (dioctadec-11-enoyl, n-C18:1) | cytosol | 2.7.8.8 | IE5_RS04575 or IE5_RS06870 or IE5_RS16670 or WP_000483080.1 or WP_000285417.1 or WP_002060853.1 | -
Phosphatidylserine decarboxylase (n-C18:1) | proton + phosphatidylserine (dioctadec-11-enoyl, n-C18:1) => Carbon dioxide + phosphatidylethanolamine (dioctadec-11-enoyl, n-C18:1) | cytosol | 4.1.1.65 | IE5_RS21330 | -
Lysophospholipase L1 (2-acylglycerophosphotidate, n-C18:1) | 1-octadec-11-enoyl-sn-glycerol 3-phosphate + Water => Glycerol 3-phosphate + proton + octadecenoate (n-C18:1) | cytosol | 3.1.1.5 | IE5_RS08720 or IE5_RS23450 | -
anteisopentadecanoyl-glycerol-3-phosphate O-acyltransferase | fa4coa,Anteiso-C15:0 CoA Anteisopentadecanoyl-CoA + Glycerol 3-phosphate + proton => 1-anteisopentadecanoyl-sn-glycerol 3-phosphate (12-methyl-tetradecanoyl, anteiso-C15) + Coenzyme A | cytosol | 2.3.1.15 | (WP_000610865.1 or WP_000258974.1) or (IE5_RS18840 and IE5_RS17240) | -
anteisopentadecanoyl-1-acylglycerol-3-phosphate O-acyltransferase | 1-anteisopentadecanoyl-sn-glycerol 3-phosphate (12-methyl-tetradecanoyl, anteiso-C15) + fa4coa,Anteiso-C15:0 CoA Anteisopentadecanoyl-CoA => Coenzyme A + proton + 1,2-dianteisopentadecanoyl-sn-glycerol 3-phosphate (12-methyl-tetradecanoyl, anteiso-C15) | cytosol | 2.3.1.51 | IE5_RS10385 or WP_000277777.1 or WP_000616577.1 or IE5_RS00645 | -
anteisopentadecanoyl-phosphatidate cytidylyltransferase | CTP + proton + 1,2-dianteisopentadecanoyl-sn-glycerol 3-phosphate (12-methyl-tetradecanoyl, anteiso-C15) => CDP-1,2-dianteisopentadecanoylglycerol (12-methyl-tetradecanoyl, anteiso-C15) + Diphosphate | cytosol | 2.7.7.41 | IE5_RS18685 or WP_000813592.1 | -
anteisopentadecanoyl-CDPdiacylglycerolsn-glycerol-3-phosphate 3-phosphatidyltransferase | CDP-1,2-dianteisopentadecanoylglycerol (12-methyl-tetradecanoyl, anteiso-C15) + Glycerol 3-phosphate => CMP + proton + Phosphatidylglycerophosphate (12-methyl-tetradecanoyl, anteiso-C15) | cytosol | 2.7.8.5 | WP_001052967.1 or IE5_RS18485 | -
anteisopentadecanoyl-Phosphatidylglycerophosphate phosphohydrolase | Water + Phosphatidylglycerophosphate (12-methyl-tetradecanoyl, anteiso-C15) => Phosphatidylglycerol (12-methyl-tetradecanoyl, anteiso-C15) + hydrogenphosphate | cytosol | 3.1.3.27 | WP_000665094.1 or (IE5_RS06230 or IE5_RS23460 or IE5_RS10710) | -
anteisopentadecanoyl-CDPdiacylglycerol-serine O-phosphatidyltransferase | CDP-1,2-dianteisopentadecanoylglycerol (12-methyl-tetradecanoyl, anteiso-C15) + L-serine => CMP + proton + Phosphatidylserine (12-methyl-tetradecanoyl, anteiso-C15) | cytosol | 2.7.8.8 | IE5_RS04575 or IE5_RS06870 or IE5_RS16670 or WP_000483080.1 or WP_002060853.1 or WP_000285417.1 | -
anteisopentadecanoyl-phosphatidylserine decarboxylase | proton + Phosphatidylserine (12-methyl-tetradecanoyl, anteiso-C15) => Carbon dioxide + Phosphatidylethanolamine (12-methyl-tetradecanoyl, anteiso-C15) | cytosol | 4.1.1.65 | IE5_RS21330 | -
anteisoheptadecanoyl-glycerol-3-phosphate O-acyltransferase | fa12coa,Anteiso-C17:0 CoA Anteisoheptadecanoyl-CoA + Glycerol 3-phosphate => 1-anteisoheptadecanoyl-sn-glycerol 3-phosphate (14-methyl-hexadecanoyl, anteiso-C17) + Coenzyme A | cytosol | 2.3.1.15 | (WP_000610865.1 or WP_000258974.1) or (IE5_RS17240 and IE5_RS18840) | -
anteisoheptadecanoyl-1-acylglycerol-3-phosphate O-acyltransferase | 1-anteisoheptadecanoyl-sn-glycerol 3-phosphate (14-methyl-hexadecanoyl, anteiso-C17) + fa12coa,Anteiso-C17:0 CoA Anteisoheptadecanoyl-CoA => Coenzyme A + 1,2-dianteisoheptadecanoyl-sn-glycerol 3-phosphate (14-methyl-hexadecanoyl, anteiso-C17) | cytosol | 2.3.1.51 | IE5_RS10385 or WP_000616577.1 or WP_000277777.1 or IE5_RS00645 | -
anteisoheptadecanoyl-phosphatidate cytidylyltransferase | CTP + proton + 1,2-dianteisoheptadecanoyl-sn-glycerol 3-phosphate (14-methyl-hexadecanoyl, anteiso-C17) => CDP-1,2-dianteisoheptadecanoylglycerol (14-methyl-hexadecanoyl, anteiso-C17) + Diphosphate | cytosol | 2.7.7.41 | WP_000813592.1 or IE5_RS18685 | -
anteisoheptadecanoyl-CDPdiacylglycerolsn-glycerol-3-phosphate 3-phosphatidyltransferase | CDP-1,2-dianteisoheptadecanoylglycerol (14-methyl-hexadecanoyl, anteiso-C17) + Glycerol 3-phosphate => CMP + proton + Phosphatidylglycerophosphate (14-methyl-hexadecanoyl, anteiso-C17) | cytosol | 2.7.8.5 | WP_001052967.1 or IE5_RS18485 | -
anteisoheptadecanoyl-Phosphatidylglycerophosphate phosphohydrolase | Water + Phosphatidylglycerophosphate (14-methyl-hexadecanoyl, anteiso-C17) => Phosphatidylglycerol (14-methyl-hexadecanoyl, anteiso-C17) + hydrogenphosphate | cytosol | 3.1.3.27 | WP_000665094.1 or (IE5_RS10710 or IE5_RS23460 or IE5_RS06230) | -
anteisoheptadecanoyl-CDPdiacylglycerol-serine O-phosphatidyltransferase | CDP-1,2-dianteisoheptadecanoylglycerol (14-methyl-hexadecanoyl, anteiso-C17) + L-serine => CMP + proton + Phosphatidylserine (14-methyl-hexadecanoyl, anteiso-C17) | cytosol | 2.7.8.8 | IE5_RS06870 or IE5_RS04575 or WP_000285417.1 or WP_000483080.1 or WP_002060853.1 or IE5_RS16670 | -
anteisoheptadecanoyl-phosphatidylserine decarboxylase | proton + Phosphatidylserine (14-methyl-hexadecanoyl, anteiso-C17) => Carbon dioxide + Phosphatidylethanolamine (14-methyl-hexadecanoyl, anteiso-C17) | cytosol | 4.1.1.65 | IE5_RS21330 | -
anteisoheptadecanoyl-phosphatidic acid phosphatase | Water + 1,2-dianteisoheptadecanoyl-sn-glycerol 3-phosphate (14-methyl-hexadecanoyl, anteiso-C17) => 1,2-Dianteisoheptadecanoyl-sn-glycerol + hydrogenphosphate | cytosol | 3.1.3.4 | - | -
anteisoheptadecanoyl-UDP-glucosyltransferase (monoglucosyl) | 1,2-Dianteisoheptadecanoyl-sn-glycerol + UDPglucose <=> proton + Monoglucosyl-1,2 dianteisoheptadecanoylglycerol + UDP | cytosol | - | IE5_RS02055 | -
anteisoheptadecanoyl-UDP-glucosyltransferase (diglucosyl) | Monoglucosyl-1,2 dianteisoheptadecanoylglycerol + UDPglucose <=> Diglucosyl-1,2 dianteisoheptadecanoylglycerol + proton + UDP | cytosol | - | IE5_RS02055 | -
anteisoheptadecanoyl-Diacylglycerol kinase | 1,2-Dianteisoheptadecanoyl-sn-glycerol + ATP => ADP + proton + 1,2-dianteisoheptadecanoyl-sn-glycerol 3-phosphate (14-methyl-hexadecanoyl, anteiso-C17) | cytosol | 2.7.1.107 | IE5_RS21140 or WP_000977679.1 or WP_000085777.1 or WP_000715469.1 | -
isotetradecanoyl-glycerol-3-phosphate O-acyltransferase | Glycerol 3-phosphate + proton + fa1coa,Iso-C14:0 CoA Isotetradecanoyl-CoA => 1-isotetradecanoyl-sn-glycerol 3-phosphate (12-methyl-tridecanoyl, iso-C14) + Coenzyme A | cytosol | 2.3.1.15 | (WP_000258974.1 or WP_000610865.1) or (IE5_RS17240 and IE5_RS18840) | -

Subsystem: Glycerophospholipid metabolism